# Metabolic pathways - Sphingobacterium sp. B29 (part 4 of 7)
KEGG pathway sphn01100
Organism: Sphingobacterium sp. B29 (Prokaryotes > Bacteria > Bacteroidota > Sphingobacterium)
The steps and any description are KEGG's general ones. This genome's genes are matched to them by orthology.

## Thiamine biosynthesis, prokaryotes, AIR (+ DXP/tyrosine) => TMP/TPP (module M00127, partly present)
Step 8: 4-Amino-5-hydroxymethyl-2-methylpyrimidine diphosphate + 2-(2-Carboxy-4-methylthiazol-5-yl)ethyl phosphate <=> Thiamin monophosphate. 4-Amino-5-hydroxymethyl-2-methylpyrimidine diphosphate + 2-(2-Carboxy-4-methylthiazol-5-yl)ethyl phosphate <=> Thiamin monophosphate + Diphosphate + CO2 (R10712, EC 2.5.1.3). Catalysed by thiamine-phosphate pyrophosphorylase: BV902_18130, BV902_18135, BV902_19855.
Step 9: Thiamin monophosphate <=> Thiamin diphosphate. ATP + Thiamin monophosphate <=> ADP + Thiamin diphosphate (R00617, EC 2.7.4.16). Catalysed by thiamine-monophosphate kinase: BV902_01260.

## Methionine biosynthesis, aspartate => homoserine => methionine (module M00017, partly present)
Step 1: L-Aspartate <=> 4-Phospho-L-aspartate. Reaction R00480 (BV902_11115, BV902_14810), as in step 1 of module M00527.
Step 2: 4-Phospho-L-aspartate <=> L-Aspartate 4-semialdehyde. Reaction R02291 (BV902_27040), as in step 2 of module M00527.
Step 3: L-Aspartate 4-semialdehyde <=> L-Homoserine. Reaction R01773 or R01775. No gene is listed for this step.
Step 4: L-Homoserine <=> O-Succinyl-L-homoserine. Succinyl-CoA + L-Homoserine <=> CoA + O-Succinyl-L-homoserine (R01777, EC 2.3.1.46). Catalysed by homoserine O-acetyltransferase/O-succinyltransferase: BV902_18345; homoserine O-succinyltransferase/O-acetyltransferase: BV902_15245.
Step 5: O-Succinyl-L-homoserine <=> L-Cystathionine. Reaction R03260. No gene is listed for this step.
Step 6: From the product of step 3: L-Homoserine <=> O-Phospho-L-homoserine. ATP + L-Homoserine <=> ADP + O-Phospho-L-homoserine (R01771, EC 2.7.1.39). Catalysed by homoserine kinase: BV902_24400.
Step 7: O-Phospho-L-homoserine <=> L-Cystathionine. Reaction R13363. No gene is listed for this step.
Step 8: L-Cystathionine <=> L-Homocysteine. L-Cystathionine + H2O <=> L-Homocysteine + Ammonia + Pyruvate (R01286, EC 4.4.1.13). Catalysed by cysteine-S-conjugate beta-lyase: BV902_11310.
Step 9: L-Homocysteine <=> L-Methionine. 5-Methyltetrahydropteroyltri-L-glutamate + L-Homocysteine <=> Tetrahydropteroyltri-L-glutamate + L-Methionine (R04405, EC 2.1.1.14). Catalysed by 5-methyltetrahydropteroyltriglutamate--homocysteine methyltransferase: BV902_03825.

## Arginine biosynthesis, glutamate => acetylcitrulline => arginine (module M00845, partly present)
Step 1: L-Glutamate <=> N-Acetyl-L-glutamate. Reaction R00259. No gene is listed for this step.
Step 2: N-Acetyl-L-glutamate <=> N-Acetyl-L-glutamate 5-phosphate. ATP + N-Acetyl-L-glutamate <=> ADP + N-Acetyl-L-glutamate 5-phosphate (R02649, EC 2.7.2.8). Catalysed by acetylglutamate kinase: BV902_04115.
Step 3: N-Acetyl-L-glutamate 5-phosphate <=> N-Acetyl-L-glutamate 5-semialdehyde. N-Acetyl-L-glutamate 5-semialdehyde + Orthophosphate + NADP+ <=> N-Acetyl-L-glutamate 5-phosphate + NADPH + H+ (R03443, EC 1.2.1.38). Catalysed by N-acetyl-gamma-glutamyl-phosphate reductase: BV902_04315.
Step 4: N-Acetyl-L-glutamate 5-semialdehyde <=> N-Acetylornithine. N-Acetylornithine + 2-Oxoglutarate <=> N-Acetyl-L-glutamate 5-semialdehyde + L-Glutamate (R02283, EC 2.6.1.11). Catalysed by acetylornithine/N-succinyldiaminopimelate aminotransferase: BV902_04105, BV902_06495.
Step 5: N-Acetylornithine + Carbamoyl phosphate <=> N-Acetyl-L-citrulline. Reaction R07245. No gene is listed for this step.
Step 6: N-Acetyl-L-citrulline <=> L-Citrulline. N-Acetyl-L-citrulline + H2O <=> Acetate + L-Citrulline (R09107, EC 3.5.1.16). Catalysed by acetylornithine deacetylase: BV902_04125.
Step 7: L-Citrulline + L-Aspartate <=> N-(L-Arginino)succinate. ATP + L-Citrulline + L-Aspartate <=> AMP + Diphosphate + N-(L-Arginino)succinate (R01954, EC 6.3.4.5). Catalysed by argininosuccinate synthase: BV902_04310.
Step 8: N-(L-Arginino)succinate <=> L-Arginine + Fumarate. N-(L-Arginino)succinate <=> Fumarate + L-Arginine (R01086, EC 4.3.2.1). Catalysed by argininosuccinate lyase: BV902_04425.

## PreQ1 biosynthesis, GTP => 7-Aminomethyl-7-deazaguanine (module M00988, partly present)
Step 1: GTP <=> Formamidopyrimidine nucleoside triphosphate. Reaction R00428 (BV902_01140, BV902_21980), as in step 1 of module M00126.
Step 2: Formamidopyrimidine nucleoside triphosphate <=> 2,5-Diaminopyrimidine nucleoside triphosphate. Reaction R05046 (BV902_01140, BV902_21980), as in step 2 of module M00126.
Step 3: 2,5-Diaminopyrimidine nucleoside triphosphate <=> 2,5-Diamino-6-(5'-triphosphoryl-3',4'-trihydroxy-2'-oxopentyl)-amino-4-oxopyrimidine. Reaction R05048 (BV902_01140, BV902_21980), as in step 3 of module M00126.
Step 4: 2,5-Diamino-6-(5'-triphosphoryl-3',4'-trihydroxy-2'-oxopentyl)-amino-4-oxopyrimidine <=> 7,8-Dihydroneopterin 3'-triphosphate. Reaction R04639 (BV902_01140, BV902_21980), as in step 4 of module M00126.
Step 5: 7,8-Dihydroneopterin 3'-triphosphate <=> 6-Carboxy-5,6,7,8-tetrahydropterin. 7,8-Dihydroneopterin 3'-triphosphate + H2O <=> 6-Carboxy-5,6,7,8-tetrahydropterin + Acetaldehyde + Triphosphate (R09959, EC 4.1.2.50). Catalysed by 6-pyruvoyltetrahydropterin/6-carboxytetrahydropterin synthase: BV902_01145.
Step 6: 6-Carboxy-5,6,7,8-tetrahydropterin <=> 7-Carboxy-7-carbaguanine. 6-Carboxy-5,6,7,8-tetrahydropterin <=> 7-Carboxy-7-carbaguanine + Ammonia (R10002, EC 4.3.99.3). Catalysed by 7-carboxy-7-deazaguanine synthase: BV902_19305.
Step 7: 7-Carboxy-7-carbaguanine <=> 7-Cyano-7-carbaguanine. Reaction R09978. No gene is listed for this step.
Step 8: 7-Cyano-7-carbaguanine <=> 7-Aminomethyl-7-carbaguanine. Reaction R07605. No gene is listed for this step.

## Shikimate pathway, phosphoenolpyruvate + erythrose-4P => chorismate (module M00022, partly present)
Step 1: Phosphoenolpyruvate + D-Erythrose 4-phosphate <=> 2-Dehydro-3-deoxy-D-arabino-heptonate 7-phosphate. Reaction R01826. No gene is listed for this step.
Step 2: 2-Dehydro-3-deoxy-D-arabino-heptonate 7-phosphate <=> 3-Dehydroquinate. 2-Dehydro-3-deoxy-D-arabino-heptonate 7-phosphate <=> 3-Dehydroquinate + Orthophosphate (R03083, EC 4.2.3.4). Catalysed by 3-dehydroquinate synthase: BV902_11555.
Step 3: 3-Dehydroquinate <=> 3-Dehydroshikimate. 3-Dehydroquinate <=> 3-Dehydroshikimate + H2O (R03084, EC 4.2.1.10). Catalysed by 3-dehydroquinate dehydratase II: BV902_19160.
Step 4: 3-Dehydroshikimate <=> Shikimate. Reaction R02413. No gene is listed for this step.
Step 5: Shikimate <=> Shikimate 3-phosphate. ATP + Shikimate <=> ADP + Shikimate 3-phosphate (R02412, EC 2.7.1.71). Catalysed by shikimate kinase: BV902_06385.
Step 6: Shikimate 3-phosphate <=> 5-O-(1-Carboxyvinyl)-3-phosphoshikimate. Phosphoenolpyruvate + Shikimate 3-phosphate <=> Orthophosphate + 5-O-(1-Carboxyvinyl)-3-phosphoshikimate (R03460, EC 2.5.1.19). Catalysed by 3-phosphoshikimate 1-carboxyvinyltransferase: BV902_23310.
Step 7: 5-O-(1-Carboxyvinyl)-3-phosphoshikimate <=> Chorismate. 5-O-(1-Carboxyvinyl)-3-phosphoshikimate <=> Chorismate + Orthophosphate (R01714, EC 4.2.3.5). Catalysed by chorismate synthase: BV902_23315.

## Leucine degradation, leucine => acetoacetate + acetyl-CoA (module M00036, partly present)
Step 1: L-Leucine <=> 4-Methyl-2-oxopentanoate. L-Leucine + 2-Oxoglutarate <=> 4-Methyl-2-oxopentanoate + L-Glutamate (R01090, EC 2.6.1.42). Catalysed by branched-chain amino acid aminotransferase: BV902_10815, BV902_25300, BV902_25915.
Step 2: 4-Methyl-2-oxopentanoate + Enzyme N6-(lipoyl)lysine => [Dihydrolipoyllysine-residue (2-methylpropanoyl)transferase] S-(3-methylbutanoyl)dihydrolipoyllysine. Reaction R07601 then R07602. No gene is listed for this step.
Step 3: [Dihydrolipoyllysine-residue (2-methylpropanoyl)transferase] S-(3-methylbutanoyl)dihydrolipoyllysine <=> 3-Methylbutanoyl-CoA + Enzyme N6-(dihydrolipoyl)lysine. Reaction R04097. No gene is listed for this step.
Step 4: Enzyme N6-(dihydrolipoyl)lysine <=> Enzyme N6-(lipoyl)lysine. Reaction R07618 (BV902_05470, BV902_05485, BV902_22315), as in step 6 of module M00009.
Step 5: From the product of step 3: 3-Methylbutanoyl-CoA <=> 3-Methylcrotonyl-CoA. Reaction R04095. No gene is listed for this step.
Step 6: 3-Methylcrotonyl-CoA <=> 3-Methylglutaconyl-CoA. ATP + 3-Methylcrotonyl-CoA + HCO3- <=> ADP + Orthophosphate + 3-Methylglutaconyl-CoA (R04138, EC 6.4.1.4). Catalysed by 3-methylcrotonyl-CoA carboxylase beta subunit: BV902_19470.
Step 7: 3-Methylglutaconyl-CoA <=> (S)-3-Hydroxy-3-methylglutaryl-CoA. (S)-3-Hydroxy-3-methylglutaryl-CoA <=> 3-Methylglutaconyl-CoA + H2O (R02085, EC 4.2.1.18). Catalysed by methylglutaconyl-CoA hydratase: BV902_19455.
Step 8: (S)-3-Hydroxy-3-methylglutaryl-CoA <=> Acetoacetate. (S)-3-Hydroxy-3-methylglutaryl-CoA <=> Acetyl-CoA + Acetoacetate (R01360, EC 4.1.3.4). Catalysed by hydroxymethylglutaryl-CoA lyase: BV902_19460.

## Trehalose biosynthesis, D-glucose-1P => trehalose (module M00565, partly present)
Step 1: D-Glucose 1-phosphate <=> ADP-glucose. Reaction R00948 (BV902_11270, BV902_11450), as in step 3 of module M00854.
Step 2: ADP-glucose <=> Amylose. Reaction R02421 (BV902_11265, BV902_25535), as in step 4 of module M00854.
Step 3: Amylose <=> Starch. Reaction R02110 (BV902_11260), as in step 5 of module M00854.
Step 4: Starch <=> Maltodextrin. Starch + n H2O <=> (n+1) Maltodextrin (R11261, EC 3.2.1.68). Catalysed by isoamylase: BV902_17910.
Step 5: Maltodextrin <=> 1-alpha-D-[(1->4)-alpha-D-Glucosyl](n-1)-alpha-D-glucopyranoside. Reaction R01824. No gene is listed for this step.
Step 6: 1-alpha-D-[(1->4)-alpha-D-Glucosyl](n-1)-alpha-D-glucopyranoside <=> alpha,alpha-Trehalose. 1-alpha-D-[(1->4)-alpha-D-Glucosyl](n-1)-alpha-D-glucopyranoside + H2O <=> alpha,alpha-Trehalose + Maltodextrin (R11256, EC 3.2.1.141). Catalysed by maltooligosyltrehalose trehalohydrolase: BV902_17905.

## Glucuronate degradation, glucuronate => pyruvate + glyceraldehyde-3P (module M00061, partly present)
Step 1: D-Glucuronate <=> D-Fructuronate (R01482, EC 5.3.1.12). Catalysed by glucuronate isomerase: BV902_00260.
Step 2: D-Fructuronate <=> D-Mannonate. Reaction R02454. No gene is listed for this step.
Step 3: D-Mannonate <=> 2-Dehydro-3-deoxy-D-gluconate. D-Mannonate <=> 2-Dehydro-3-deoxy-D-gluconate + H2O (R05606, EC 4.2.1.8). Catalysed by mannonate dehydratase: BV902_09455.
Step 4: 2-Dehydro-3-deoxy-D-gluconate <=> 2-Dehydro-3-deoxy-6-phospho-D-gluconate. Reaction R01541 (BV902_00265), as in step 4 of module M00631.
Step 5: 2-Dehydro-3-deoxy-6-phospho-D-gluconate <=> Pyruvate + D-Glyceraldehyde 3-phosphate. Reaction R05605 (BV902_00270), as in step 5 of module M00631.

## Tyrosine degradation, tyrosine => homogentisate (module M00044, partly present)
Step 1: L-Tyrosine <=> 3-(4-Hydroxyphenyl)pyruvate. L-Tyrosine + 2-Oxoglutarate <=> 3-(4-Hydroxyphenyl)pyruvate + L-Glutamate (R00734, EC 2.6.1.1, 2.6.1.9). Catalysed by aspartate aminotransferase: BV902_16290, BV902_23835; histidinol-phosphate aminotransferase: BV902_04805.
Step 2: 3-(4-Hydroxyphenyl)pyruvate <=> Homogentisate. 3-(4-Hydroxyphenyl)pyruvate + Oxygen <=> Homogentisate + CO2 (R02521, EC 1.13.11.27). Catalysed by 4-hydroxyphenylpyruvate dioxygenase: BV902_10000.
Step 3: Homogentisate <=> 4-Maleylacetoacetate. Homogentisate + Oxygen <=> 4-Maleylacetoacetate (R02519, EC 1.13.11.5). Catalysed by homogentisate 1,2-dioxygenase: BV902_09995.
Step 4: 4-Maleylacetoacetate <=> 4-Fumarylacetoacetate. Reaction R03181. No gene is listed for this step.
Step 5: 4-Fumarylacetoacetate <=> Acetoacetate + Fumarate. Acetoacetate + Fumarate <=> 4-Fumarylacetoacetate + H2O (R01364, EC 3.7.1.2). Catalysed by fumarylacetoacetate (FAA) hydrolase: BV902_09990.

## Pyrimidine deoxyribonucleotide biosynthesis, UDP => dTTP (module M00938, partly present)
Step 1: UDP <=> dUDP. Reaction R02018 (BV902_26035, BV902_26040), as in step 7 of module M00053.
Step 2: dUDP <=> dUTP. Reaction R02331 (BV902_27015), as in step 8 of module M00053.
Step 3: dUTP <=> dUMP. Reaction R02100. No gene is listed for this step.
Step 4: dUMP <=> dTMP. dUMP + 5,10-Methylenetetrahydrofolate <=> Dihydrofolate + dTMP (R02101, EC 2.1.1.45). Catalysed by thymidylate synthase: BV902_06975.
Step 5: dTMP <=> dTDP. Reaction R02094. No gene is listed for this step.
Step 6: dTDP <=> dTTP. ATP + dTDP <=> ADP + dTTP (R02093, EC 2.7.4.6). Catalysed by nucleoside-diphosphate kinase: BV902_27015.

## UDP-MurNAc biosynthesis, Fru-6P => UDP-MurNAc (module M00995, partly present)
Step 1: D-Fructose 6-phosphate <=> D-Glucosamine 6-phosphate. L-Glutamine + D-Fructose 6-phosphate <=> L-Glutamate + D-Glucosamine 6-phosphate (R00768, EC 2.6.1.16). Catalysed by glutamine---fructose-6-phosphate transaminase (isomerizing): BV902_16690.
Step 2: D-Glucosamine 6-phosphate <=> alpha-D-Glucosamine 1-phosphate. Reaction R02060. No gene is listed for this step.
Step 3: alpha-D-Glucosamine 1-phosphate <=> N-Acetyl-alpha-D-glucosamine 1-phosphate. Reaction R05332. No gene is listed for this step.
Step 4: N-Acetyl-alpha-D-glucosamine 1-phosphate <=> UDP-N-acetyl-alpha-D-glucosamine. Reaction R00416. No gene is listed for this step.
Step 5: UDP-N-acetyl-alpha-D-glucosamine <=> UDP-N-acetyl-3-(1-carboxyvinyl)-D-glucosamine. Phosphoenolpyruvate + UDP-N-acetyl-alpha-D-glucosamine <=> UDP-N-acetyl-3-(1-carboxyvinyl)-D-glucosamine + Orthophosphate (R00660, EC 2.5.1.7). Catalysed by UDP-N-acetylglucosamine 1-carboxyvinyltransferase: BV902_23205.
Step 6: UDP-N-acetyl-3-(1-carboxyvinyl)-D-glucosamine <=> UDP-N-acetylmuramate. UDP-N-acetylmuramate + NAD+ <=> UDP-N-acetyl-3-(1-carboxyvinyl)-D-glucosamine + NADH + H+ (R03191, EC 1.3.1.98). Catalysed by UDP-N-acetylmuramate dehydrogenase: BV902_09665. Alternatively: UDP-N-acetylmuramate + NADP+ <=> UDP-N-acetyl-3-(1-carboxyvinyl)-D-glucosamine + NADPH + H+ (R03192, EC 1.3.1.98). Catalysed by UDP-N-acetylmuramate dehydrogenase: BV902_09665.

## Ornithine-ammonia cycle (module M00978, partly present)
Step 1: Ammonia <=> L-Glutamine. ATP + L-Glutamate + Ammonia <=> ADP + Orthophosphate + L-Glutamine (R00253, EC 6.3.1.2). Catalysed by glutamine synthetase: BV902_15045, BV902_18325.
Step 2: L-Glutamine <=> Carbamoyl phosphate. 2 ATP + L-Glutamine + HCO3- + H2O <=> 2 ADP + Orthophosphate + L-Glutamate + Carbamoyl phosphate (R00575, EC 6.3.5.5). Catalysed by carbamoyl-phosphate synthase large subunit: BV902_04535; carbamoyl-phosphate synthase small subunit: BV902_19670.
Step 3: Carbamoyl phosphate <=> L-Citrulline. Reaction R01398. No gene is listed for this step.
Step 4: L-Citrulline <=> N-(L-Arginino)succinate. Reaction R01954 (BV902_04310), as in step 7 of module M00845.
Step 5: N-(L-Arginino)succinate <=> L-Arginine. Reaction R01086 (BV902_04425), as in step 8 of module M00845.
Step 6: L-Arginine <=> CO2 + Ammonia. Reaction R13308. No gene is listed for this step.

## Phenylalanine biosynthesis, chorismate => phenylpyruvate => phenylalanine (module M00024, partly present)
Step 1: Chorismate <=> Prephenate (R01715, EC 5.4.99.5). Catalysed by chorismate mutase: BV902_23305.
Step 2: Prephenate <=> Phenylpyruvate. Prephenate <=> Phenylpyruvate + H2O + CO2 (R01373, EC 4.2.1.51). Catalysed by prephenate dehydratase: BV902_23300.
Step 3: Phenylpyruvate <=> L-Phenylalanine. L-Phenylalanine + 2-Oxoglutarate <=> Phenylpyruvate + L-Glutamate (R00694, EC 2.6.1.1, 2.6.1.9). Catalysed by aspartate aminotransferase: BV902_16290, BV902_23835; histidinol-phosphate aminotransferase: BV902_04805.

## C1-unit interconversion, prokaryotes (module M00140, partly present)
Step 1: Tetrahydrofolate <=> 5,10-Methylenetetrahydrofolate. 5,10-Methylenetetrahydrofolate + Glycine + H2O <=> Tetrahydrofolate + L-Serine (R00945, EC 2.1.2.1). Catalysed by glycine hydroxymethyltransferase: glyA (BV902_05710).
Step 2: 5,10-Methylenetetrahydrofolate <=> 5,10-Methenyltetrahydrofolate. 5,10-Methylenetetrahydrofolate + NADP+ <=> 5,10-Methenyltetrahydrofolate + NADPH (R01220, EC 1.5.1.5). Catalysed by methylenetetrahydrofolate dehydrogenase (NADP+) / methenyltetrahydrofolate cyclohydrolase: BV902_23820.
Step 3: 5,10-Methenyltetrahydrofolate <=> 10-Formyltetrahydrofolate. 5,10-Methenyltetrahydrofolate + H2O <=> 10-Formyltetrahydrofolate + H+ (R01655, EC 3.5.4.9). Catalysed by methylenetetrahydrofolate dehydrogenase (NADP+) / methenyltetrahydrofolate cyclohydrolase: BV902_23820.
Step 4: 10-Formyltetrahydrofolate <=> Tetrahydrofolate. Reaction R00943. No gene is listed for this step.

## C4-dicarboxylic acid cycle, phosphoenolpyruvate carboxykinase type (module M00170, partly present)
Step 1: Phosphoenolpyruvate <=> Oxaloacetate. Orthophosphate + Oxaloacetate <=> H2O + Phosphoenolpyruvate + CO2 (R00345, EC 4.1.1.31). Catalysed by phosphoenolpyruvate carboxylase: BV902_09690.
Step 2: Oxaloacetate <=> L-Aspartate. L-Aspartate + 2-Oxoglutarate <=> Oxaloacetate + L-Glutamate (R00355, EC 2.6.1.1). Catalysed by aspartate aminotransferase: BV902_16290, BV902_23835.
Step 3: L-Aspartate <=> Oxaloacetate. Reaction R00355 (BV902_16290, BV902_23835), as in step 2 of module M00170.
Step 4: Oxaloacetate <=> Phosphoenolpyruvate. Reaction R00341 (BV902_16345), as in step 1 of module M00003.

## Isoleucine biosynthesis, pyruvate => 2-oxobutanoate (module M00535, partly present)
Step 1: Pyruvate <=> (R)-2-Methylmalate. Reaction R07399. No gene is listed for this step.
Step 2: (R)-2-Methylmalate <=> 2-Methylmaleate. (R)-2-Methylmalate <=> 2-Methylmaleate + H2O (R03896, EC 4.2.1.35). Catalysed by 3-isopropylmalate/(R)-2-methylmalate dehydratase large subunit: BV902_25945; 3-isopropylmalate/(R)-2-methylmalate dehydratase small subunit: BV902_25950.
Step 3: 2-Methylmaleate <=> D-erythro-3-Methylmalate. 2-Methylmaleate + H2O <=> D-erythro-3-Methylmalate (R03898, EC 4.2.1.35). Catalysed by 3-isopropylmalate/(R)-2-methylmalate dehydratase large subunit: BV902_25945; 3-isopropylmalate/(R)-2-methylmalate dehydratase small subunit: BV902_25950.
Step 4: D-erythro-3-Methylmalate <=> 2-Oxobutanoate. 2-Oxobutanoate + CO2 + NADH + H+ <=> D-erythro-3-Methylmalate + NAD+ (R00994, EC 1.1.1.85). Catalysed by 3-isopropylmalate dehydrogenase: BV902_25960.

## Cysteine biosynthesis, methionine => cysteine (module M00609, partly present)
Step 1: L-Methionine <=> S-Adenosyl-L-methionine. Orthophosphate + Diphosphate + S-Adenosyl-L-methionine <=> ATP + L-Methionine + H2O (R00177, EC 2.5.1.6). Catalysed by S-adenosylmethionine synthetase: BV902_00540.
Step 2: S-Adenosyl-L-methionine <=> S-Adenosyl-L-homocysteine. Reaction R10404. No gene is listed for this step.
Step 3: S-Adenosyl-L-homocysteine <=> S-Ribosyl-L-homocysteine. S-Adenosyl-L-homocysteine + H2O <=> S-Ribosyl-L-homocysteine + Adenine (R00194, EC 3.2.2.9). Catalysed by adenosylhomocysteine nucleosidase: BV902_15420.
Step 4: S-Ribosyl-L-homocysteine <=> L-Homocysteine. S-Ribosyl-L-homocysteine <=> (S)-4,5-Dihydroxypentane-2,3-dione + L-Homocysteine (R01291, EC 4.4.1.21). Catalysed by S-ribosylhomocysteine lyase: BV902_15415.
Step 5: L-Homocysteine <=> L-Cystathionine. Reaction R10305. No gene is listed for this step.
Step 6: L-Cystathionine <=> L-Cysteine. Reaction R01001. No gene is listed for this step.

## Hydroxyproline degradation, trans-4-hydroxy-L-proline => 2-oxoglutarate (module M00948, partly present)
Step 1: Hydroxyproline <=> cis-4-Hydroxy-D-proline (R03296, EC 5.1.1.8). Catalysed by 4-hydroxyproline epimerase: BV902_10365.
Step 2: cis-4-Hydroxy-D-proline <=> 1-Pyrroline-4-hydroxy-2-carboxylate. Reaction R11428. No gene is listed for this step.
Step 3: 1-Pyrroline-4-hydroxy-2-carboxylate <=> 2,5-Dioxopentanoate. 1-Pyrroline-4-hydroxy-2-carboxylate + H2O <=> 2,5-Dioxopentanoate + Ammonia (R02280, EC 3.5.4.22). Catalysed by 1-pyrroline-4-hydroxy-2-carboxylate deaminase: BV902_10355.
Step 4: 2,5-Dioxopentanoate <=> 2-Oxoglutarate. 2,5-Dioxopentanoate + NADP+ + H2O <=> 2-Oxoglutarate + NADPH + H+ (R00264, EC 1.2.1.26, 1.2.1.3). Catalysed by aldehyde dehydrogenase (NAD+): BV902_16980; 2,5-dioxopentanoate dehydrogenase: BV902_10360.

## CMP-Pse5Ac7Ac biosynthesis, UDP-GlcNAc => CMP-Pse5Ac7Ac (module M01007, partly present)
Step 1: UDP-N-acetyl-alpha-D-glucosamine <=> UDP-2-acetamido-2,6-dideoxy-beta-L-arabino-hexos-4-ulose. UDP-N-acetyl-alpha-D-glucosamine <=> UDP-2-acetamido-2,6-dideoxy-beta-L-arabino-hexos-4-ulose + H2O (R09697, EC 4.2.1.115). Catalysed by UDP-N-acetylglucosamine 4,6-dehydratase: BV902_02065.
Step 2: UDP-2-acetamido-2,6-dideoxy-beta-L-arabino-hexos-4-ulose <=> UDP-4-amino-4,6-dideoxy-N-acetyl-beta-L-altrosamine. Reaction R09825. No gene is listed for this step.
Step 3: UDP-4-amino-4,6-dideoxy-N-acetyl-beta-L-altrosamine <=> UDP-2,4-bis(acetamido)-2,4,6-trideoxy-beta-L-altropyranose. Reaction R09842. No gene is listed for this step.
Step 4: UDP-2,4-bis(acetamido)-2,4,6-trideoxy-beta-L-altropyranose <=> 2,4-Bis(acetamido)-2,4,6-trideoxy-beta-L-altropyranose. Reaction R09834. No gene is listed for this step.
Step 5: 2,4-Bis(acetamido)-2,4,6-trideoxy-beta-L-altropyranose <=> Pseudaminic acid. 2,4-Bis(acetamido)-2,4,6-trideoxy-beta-L-altropyranose + Phosphoenolpyruvate + H2O <=> Pseudaminic acid + Orthophosphate (R09841, EC 2.5.1.97). Catalysed by pseudaminic acid synthase: BV902_02100.
Step 6: Pseudaminic acid <=> CMP-pseudaminic acid. Pseudaminic acid + CTP <=> CMP-pseudaminic acid + Diphosphate (R09843, EC 2.7.7.81). Catalysed by pseudaminic acid cytidylyltransferase: BV902_02080.

## Acylglycerol degradation (module M00098, partly present)
Step 1: Triacylglycerol <=> 1,2-Diacyl-sn-glycerol. Triacylglycerol + H2O <=> 1,2-Diacyl-sn-glycerol + Fatty acid (R02250, EC 3.1.1.3). Catalysed by triacylglycerol lipase: BV902_09375.
Step 2: 1,2-Diacyl-sn-glycerol <=> 1-Acylglycerol. 1,2-Diacyl-sn-glycerol + H2O <=> 1-Acylglycerol + Fatty acid (R02687, EC 3.1.1.3). Catalysed by triacylglycerol lipase: BV902_09375.
Step 3: 1-Acylglycerol <=> Glycerol. Reaction R01351. No gene is listed for this step.

## Guanine ribonucleotide degradation, GMP => Urate (module M00959, partly present)
Step 1: GMP <=> Guanosine. GMP + H2O <=> Guanosine + Orthophosphate (R01227, EC 3.1.3.5). Catalysed by 5'-nucleotidase: BV902_15225; 5'/3'-nucleotidase: BV902_01375, BV902_21725.
Step 2: Guanosine <=> Guanine. Guanosine + Orthophosphate <=> Guanine + alpha-D-Ribose 1-phosphate (R02147, EC 2.4.2.1). Catalysed by purine-nucleoside phosphorylase: BV902_26660.
Step 3: Guanine <=> Xanthine. Reaction R01676. No gene is listed for this step.
Step 4: Xanthine <=> Urate. Reaction R02103 or R02107. No gene is listed for this step.

## UDP-GalNAcA biosynthesis, UDP-GlcNAc => UDP-GalNAcA (module M01036, partly present)
Step 1: UDP-N-acetyl-alpha-D-glucosamine <=> UDP-N-acetyl-2-amino-2-deoxy-D-glucuronate. UDP-N-acetyl-alpha-D-glucosamine + 2 NAD+ + H2O <=> UDP-N-acetyl-2-amino-2-deoxy-D-glucuronate + 2 NADH + 2 H+ (R00421, EC 1.1.1.136). Catalysed by UDP-N-acetyl-D-glucosamine/UDP-N-acetyl-D-galactosamine dehydrogenase: BV902_01760.
Step 2: UDP-N-acetyl-2-amino-2-deoxy-D-glucuronate <=> UDP-N-acetyl-D-galactosaminuronic acid. Reaction R08706. No gene is listed for this step.
Step 3: From the substrate of step 1: UDP-N-acetyl-alpha-D-glucosamine <=> UDP-N-acetyl-D-galactosamine. Reaction R00418. No gene is listed for this step.
Step 4: UDP-N-acetyl-D-galactosamine <=> UDP-N-acetyl-D-galactosaminuronic acid. UDP-N-acetyl-D-galactosamine + 2 NAD+ + H2O <=> UDP-N-acetyl-D-galactosaminuronic acid + 2 NADH + 2 H+ (R06894, EC 1.1.1.-). Catalysed by UDP-N-acetyl-D-glucosamine/UDP-N-acetyl-D-galactosamine dehydrogenase: BV902_01760.

## UDP-Xyl/L-Ara biosynthesis, UDP-Glc => UDP-Xyl => UDP-L-Ala (module M00997, partly present)
Step 1: UDP-glucose <=> UDP-glucuronate. UDP-glucose + H2O + 2 NAD+ <=> UDP-glucuronate + 2 NADH + 2 H+ (R00286, EC 1.1.1.22). Catalysed by UDPglucose 6-dehydrogenase: BV902_02190.
Step 2: UDP-glucuronate <=> UDP-D-xylose. UDP-glucuronate <=> UDP-D-xylose + CO2 (R01384, EC 4.1.1.35). Catalysed by UDP-glucuronate decarboxylase: BV902_02735.
Step 3: UDP-D-xylose <=> UDP-L-arabinose. Reaction R01473. No gene is listed for this step.

## Zeaxanthin biosynthesis, lycopene => beta-carotene => zeaxanthin (module M01045, partly present)
Step 1: Lycopene <=> gamma-Carotene. Reaction R05341. No gene is listed for this step.
Step 2: gamma-Carotene <=> beta-Carotene. Reaction R03824. No gene is listed for this step.
Step 3: beta-Carotene => beta-Cryptoxanthin. beta-Carotene + 2 Reduced ferredoxin + H+ + Oxygen <=> beta-Cryptoxanthin + 2 Oxidized ferredoxin + H2O (R07558, EC 1.14.15.24). Catalysed by beta-carotene 3-hydroxylase: BV902_21665.
Step 4: beta-Cryptoxanthin => Zeaxanthin. beta-Cryptoxanthin + 2 Reduced ferredoxin + H+ + Oxygen <=> Zeaxanthin + 2 Oxidized ferredoxin + H2O (R07559, EC 1.14.15.24). Catalysed by beta-carotene 3-hydroxylase: BV902_21665.

## Further reactions
- 3-Oxopropanoate <=> 3-Hydroxypropanoate. 3-Hydroxypropanoate + NADP+ <=> 3-Oxopropanoate + NADPH + H+ (R09289, EC 1.1.1.-). Catalysed by 3-hydroxy acid dehydrogenase / malonic semialdehyde reductase: BV902_19210.
- 3-Hydroxypropionyl-CoA <=> Propenoyl-CoA. 3-Hydroxypropionyl-CoA <=> Propenoyl-CoA + H2O (R03045, EC 4.2.1.17). Catalysed by 3-hydroxyacyl-CoA dehydrogenase / enoyl-CoA hydratase / 3-hydroxybutyryl-CoA epimerase: BV902_18265.
- 3-Oxo-OPC8-CoA <=> OPC6-CoA. OPC6-CoA + Acetyl-CoA <=> CoA + 3-Oxo-OPC8-CoA (R07891, EC 2.3.1.16). Catalysed by acetyl-CoA acyltransferase: BV902_26330.
- 3-Oxo-OPC6-CoA <=> OPC4-CoA. OPC4-CoA + Acetyl-CoA <=> CoA + 3-Oxo-OPC6-CoA (R07895, EC 2.3.1.16). Catalysed by acetyl-CoA acyltransferase: BV902_26330.
- 3-Oxo-OPC4-CoA <=> (+)-7-Isojasmonic acid CoA. (+)-7-Isojasmonic acid CoA + Acetyl-CoA <=> CoA + 3-Oxo-OPC4-CoA (R07899, EC 2.3.1.16). Catalysed by acetyl-CoA acyltransferase: BV902_26330.
- 2-Oxoglutarate <=> L-Glutamate. L-Glutamate + NADP+ + H2O <=> 2-Oxoglutarate + Ammonia + NADPH + H+ (R00248, EC 1.4.1.13, 1.4.1.4). Catalysed by glutamate dehydrogenase (NADP+): BV902_14855; glutamate synthase (NADPH) large chain: BV902_05345; glutamate synthase (NADPH) small chain: gltD (BV902_05340).
- D-Erythrose 4-phosphate + Glycerone phosphate <=> Sedoheptulose 1,7-bisphosphate. Sedoheptulose 1,7-bisphosphate <=> Glycerone phosphate + D-Erythrose 4-phosphate (R01829, EC 4.1.2.13). Catalysed by fructose-bisphosphate aldolase, class II: BV902_23770; fructose-bisphosphate aldolase, class I: BV902_07060.
- 5'-Methylthioadenosine <=> 5-Methylthio-D-ribose. 5'-Methylthioadenosine + H2O <=> Adenine + 5-Methylthio-D-ribose (R01401, EC 3.2.2.9). Catalysed by adenosylhomocysteine nucleosidase: BV902_15420.
- (S)-3-Hydroxy-3-methylglutaryl-CoA <=> (R)-Mevalonate. (R)-Mevalonate + CoA + 2 NADP+ <=> (S)-3-Hydroxy-3-methylglutaryl-CoA + 2 NADPH + 2 H+ (R02082, EC 1.1.1.34). Catalysed by hydroxymethylglutaryl-CoA reductase (NADPH): BV902_16795.
- trans-Anhydromevalonate 5-phosphate <=> Isopentenyl phosphate. trans-Anhydromevalonate 5-phosphate <=> Isopentenyl phosphate + CO2 (R12895, EC 4.1.1.126). Catalysed by flavin prenyltransferase: BV902_19395.
- 5-Oxopentanoate <=> Glutarate. 5-Oxopentanoate + NAD+ + H2O <=> Glutarate + NADH + H+ (R02401, EC 1.2.1.20). Catalysed by succinate-semialdehyde dehydrogenase / glutarate-semialdehyde dehydrogenase: gabD (BV902_24530).
- Glutaryl-CoA <=> Crotonoyl-CoA. Glutaryl-CoA + Electron-transferring flavoprotein <=> Crotonoyl-CoA + Reduced electron-transferring flavoprotein + CO2 (R02488, EC 1.3.8.6). Catalysed by glutaryl-CoA dehydrogenase: BV902_04495, BV902_24320.
- 1,4-Dihydroxy-2-naphthoyl-CoA <=> 1,4-Dihydroxy-2-naphthoate. 1,4-Dihydroxy-2-naphthoyl-CoA + H2O <=> 1,4-Dihydroxy-2-naphthoate + CoA (R07262, EC 3.1.2.28). Catalysed by 1,4-dihydroxy-2-naphthoyl-CoA hydrolase: BV902_26580.
- Hydroxypyruvate <=> D-Glycerate. D-Glycerate + NAD+ <=> Hydroxypyruvate + NADH + H+ (R01388, EC 1.1.1.26, 1.1.1.81). Catalysed by glyoxylate reductase: BV902_19740; glyoxylate/hydroxypyruvate reductase: BV902_22095.
- 2-Phosphoglycolate <=> Glycolate. 2-Phosphoglycolate + H2O <=> Glycolate + Orthophosphate (R01334, EC 3.1.3.18). Catalysed by phosphoglycolate phosphatase: BV902_03005, BV902_11185.
- Hydroxypyruvate <=> D-Glycerate. D-Glycerate + NADP+ <=> Hydroxypyruvate + NADPH + H+ (R01392, EC 1.1.1.79, 1.1.1.81). Catalysed by glyoxylate/hydroxypyruvate reductase: BV902_22095.
- Uridine <=> alpha-D-Ribose 1-phosphate. Uridine + Orthophosphate <=> Uracil + alpha-D-Ribose 1-phosphate (R01876, EC 2.4.2.3). Catalysed by uridine phosphorylase: BV902_23280.
- 4-Hydroxybenzoate + all-trans-Polyprenyl diphosphate <=> 4-Hydroxy-3-polyprenylbenzoate. all-trans-Polyprenyl diphosphate + 4-Hydroxybenzoate <=> 4-Hydroxy-3-polyprenylbenzoate + Diphosphate (R05000, EC 2.5.1.39). Catalysed by 4-hydroxybenzoate polyprenyltransferase: BV902_11210.
- 4-Hydroxy-3-polyprenylbenzoate <=> 2-Polyprenylphenol. 2-Polyprenylphenol + CO2 <=> 4-Hydroxy-3-polyprenylbenzoate (R04985, EC 4.1.1.98). Catalysed by 4-hydroxy-3-polyprenylbenzoate decarboxylase: BV902_24105; flavin prenyltransferase: BV902_19395.
- D-Xylulose <=> D-Xylulose 5-phosphate. ATP + D-Xylulose <=> ADP + D-Xylulose 5-phosphate (R01639, EC 2.7.1.17). Catalysed by xylulokinase: BV902_22730.
- Phenylacetic acid <=> Phenylacetyl-CoA. ATP + Phenylacetic acid + CoA <=> AMP + Diphosphate + Phenylacetyl-CoA (R02539, EC 6.2.1.30). Catalysed by phenylacetate-CoA ligase: BV902_10945.
- 5-Carboxy-2-pentenoyl-CoA <=> (3S)-3-Hydroxyadipyl-CoA. 5-Carboxy-2-pentenoyl-CoA + H2O <=> (3S)-3-Hydroxyadipyl-CoA (R06942, EC 4.2.1.17). Catalysed by 3-hydroxyacyl-CoA dehydrogenase / enoyl-CoA hydratase / 3-hydroxybutyryl-CoA epimerase: BV902_18265.
- (3S)-3-Hydroxyadipyl-CoA <=> 3-Oxoadipyl-CoA. (3S)-3-Hydroxyadipyl-CoA + NAD+ <=> 3-Oxoadipyl-CoA + NADH + H+ (R06941, EC 1.1.1.35). Catalysed by 3-hydroxyacyl-CoA dehydrogenase: BV902_22405; 3-hydroxyacyl-CoA dehydrogenase / enoyl-CoA hydratase / 3-hydroxybutyryl-CoA epimerase: BV902_18265.
- 3-Oxoadipyl-CoA <=> Succinyl-CoA. Succinyl-CoA + Acetyl-CoA <=> CoA + 3-Oxoadipyl-CoA (R00829, EC 2.3.1.16). Catalysed by acetyl-CoA acyltransferase: BV902_26330.
- 3,4-Dihydroxy-L-phenylalanine <=> 4,5-seco-Dopa. 3,4-Dihydroxy-L-phenylalanine + Oxygen <=> 4,5-seco-Dopa (R08836, EC 1.13.11.-). Catalysed by 4,5-DOPA dioxygenase extradiol: BV902_23105.
- Coproporphyrin III <=> Fe-coproporphyrin III. Fe-coproporphyrin III + 2 H+ <=> Coproporphyrin III + Fe2+ (R11329, EC 4.99.1.9). Catalysed by protoporphyrin/coproporphyrin ferrochelatase: BV902_27005.
- L-Galactose <=> L-Galactono-1,4-lactone. L-Galactose + NAD+ <=> L-Galactono-1,4-lactone + NADH + H+ (R07675, EC 1.1.1.122). Catalysed by D-threo-aldose 1-dehydrogenase: BV902_21720.
- Coenzyme M 7-mercaptoheptanoylthreonine-phosphate heterodisulfide <=> Coenzyme B + Coenzyme M. Coenzyme M 7-mercaptoheptanoylthreonine-phosphate heterodisulfide + Dihydromethanophenazine <=> Coenzyme B + Coenzyme M + Methanophenazine (R04540, EC 1.8.98.1). Catalysed by heterodisulfide reductase subunit D: BV902_09755.
- Indoleglycerol phosphate <=> Indole. Indoleglycerol phosphate <=> Indole + D-Glyceraldehyde 3-phosphate (R02340, EC 4.2.1.20). Catalysed by tryptophan synthase alpha chain: BV902_05545; tryptophan synthase beta chain: BV902_05550, BV902_16670.
- Nitrous oxide <=> Nitrogen. Nitrogen + 2 Ferricytochrome c + H2O <=> Nitrous oxide + 2 Ferrocytochrome c + 2 H+ (R02804, EC 1.7.2.4). Catalysed by nitrous-oxide reductase: BV902_08100.
